Histidine metabolism in Bacillus anthracis str. 'Ames Ancestor'
Subsystem of Bacillus anthracis str. 'Ames Ancestor' (ModelSEED/ProjectNotebooks), a genome-scale metabolic model of Bacillus anthracis str. 'Ames Ancestor'. It holds 13 reactions and 16 genes.
The model file names no subsystems; reactions are grouped by the subsystem or pathway that their identifiers have in BiGG, VMH, KEGG or MetaCyc, so a group may be only a fragment of its pathway.

1. 4,5-Dihydro-4-oxo-5-imidazolepropanoate hydro-lyase (rxn02085), EC 4.2.1.49
   4-Imidazolone-5-propanoate <=> Urocanate + H2O  (cytosol)
   Genes: peg_3708

2. N-(5'-Phospho-D-ribosylformimino)-5-amino-1- (rxn03175), EC 5.3.1.16
   phosphoribosylformiminoaicar-phosphate <=> phosphoribulosylformimino-AICAR-phosphate  (cytosol)
   Genes: peg_1621

3. Imidazole-glycerol-3-phosphate synthase (rxn03135), EC 2.4.2.-, 4.1.3.-, 4.3.2.10
   L-Glutamine + phosphoribulosylformimino-AICAR-phosphate => AICAR + D-erythro-imidazol-glycerol-phosphate + H+ + L-Glutamate  (cytosol)
   Genes: peg_1620 and peg_1622

4. N-Formimino-L-glutamate formiminohydrolase (rxn01639), EC 3.5.3.8
   Formamide + L-Glutamate => N-Formimino-L-glutamate + H2O  (cytosol)
   Genes: peg_3706

5. 5-Amino-2-oxopentanoate:2-oxoglutarate aminotransferase (rxn02320), EC 2.6.1.9
   2-Oxoglutarate + L-histidinol-phosphate <=> imidazole acetol-phosphate + L-Glutamate  (cytosol)
   Genes: peg_3024 or peg_1725

6. D-erythro-1-(Imidazol-4-yl)glycerol 3-phosphate hydro-lyase (rxn02473), EC 4.2.1.19
   D-erythro-imidazol-glycerol-phosphate => imidazole acetol-phosphate + H2O  (cytosol)
   Genes: peg_1619

7. 4-imidazolone-5-propanoate amidohydrolase (rxn01642), EC 3.5.2.7
   H2O + 4-Imidazolone-5-propanoate => N-Formimino-L-glutamate  (cytosol)
   Genes: peg_3707

8. 1-(5-Phospho-D-ribosyl)-ATP:pyrophosphate phosphoribosyl-transferase (rxn00789), EC 2.4.2.17
   ATP + PRPP => Phosphoribosyl-ATP + PPi  (cytosol)
   Genes: peg_1617 and peg_1616

9. L-Histidinol-phosphate phosphohydrolase (rxn02160), EC 3.1.3.15
   H2O + L-histidinol-phosphate => Phosphate + H+ + L-Histidinol  (cytosol)
   Genes: peg_1623

10. L-Histidinol:NAD+ oxidoreductase (rxn02159), EC 1.1.1.23
   NAD + L-Histidinol <=> NADH + L-Histidinal + H+  (cytosol)
   Genes: peg_1618

11. L-Histidinal:NAD+ oxidoreductase (rxn00863), EC 1.1.1.23
   NAD + L-Histidinal + H2O <=> NADH + 2 H+ + L-Histidine  (cytosol)
   Genes: peg_1618

12. L-Histidine ammonia-lyase (rxn00867), EC 4.3.1.3
   L-Histidine => Urocanate + NH3  (cytosol)
   Genes: peg_3709

13. Imidazole acetaldehyde:NAD+ oxidoreductase (rxn02853), EC 1.2.1.3
   Imidazole acetaldehyde + NAD + H2O <=> NADH + 4-Imidazoleacetate + 2 H+  (cytosol)
   Genes: peg_1500 or peg_3613